NT5003 (franciscozorrilla/melanie_screen_GEMs): Lipopolysaccharide Biosynthesis / Recycling
Organism: an organism or community that the file does not name
85 reactions and 33 genes.
The model file names no subsystems; reactions are grouped by the subsystem or pathway that their identifiers have in BiGG, VMH, KEGG or MetaCyc, so a group may be only a fragment of its pathway.

- Undecaprenyl-diphospho N-acetylglucosamine-N-acetylmannosaminuronate-N-acetamido-4,6-dideoxy-D-galactose [cytosol] -> Undecaprenyl-diphospho N-acetylglucosamine-N-acetylmannosaminuronate-N-acetamido-4,6-dideoxy-D-galactose [periplasm]. Enterobacterial common antigen transferase (flippase, cytoplasm to periplasm), no gene assigned.
- 2 Undecaprenyl-diphospho N-acetylglucosamine-N-acetylmannosaminuronate-N-acetamido-4,6-dideoxy-D-galactose -> (enterobacterial common antigen)x2 undecaprenyl-diphosphate + H+ + Undecaprenyl diphosphate in the periplasm. Enterobacterial common antigen polymerase (periplasm), no gene assigned.
- (enterobacterial common antigen)x2 undecaprenyl-diphosphate + Undecaprenyl-diphospho N-acetylglucosamine-N-acetylmannosaminuronate-N-acetamido-4,6-dideoxy-D-galactose -> (enterobacterial common antigen)x3 undecaprenyl-diphosphate + H+ + Undecaprenyl diphosphate in the periplasm. Enterobacterial common antigen polymerase (periplasm), no gene assigned.
- (enterobacterial common antigen)x3 undecaprenyl-diphosphate + Undecaprenyl-diphospho N-acetylglucosamine-N-acetylmannosaminuronate-N-acetamido-4,6-dideoxy-D-galactose -> (enterobacterial common antigen)x4 undecaprenyl-diphosphate + H+ + Undecaprenyl diphosphate in the periplasm. Enterobacterial common antigen polymerase (periplasm), no gene assigned.
- Core oligosaccharide lipid A + (enterobacterial common antigen)x4 undecaprenyl-diphosphate -> (enterobacterial common antigen)x4 core oligosaccharide lipid A + H+ + Undecaprenyl diphosphate in the periplasm. Enterobacterial common antigen (x4) O-antigen ligase (periplasm), no gene assigned.
- ATP [cytosol] + H2O [cytosol] + (enterobacterial common antigen)x4 core oligosaccharide lipid A [periplasm] -> ADP [cytosol] + H+ [cytosol] + Phosphate [cytosol] + (enterobacterial common antigen)x4 core oligosaccharide lipid A [extracellular space]. Enterobacterial common antigen (x4) core oligosaccharide lipid A transport via ABC system (periplasm to extracellular), encoded by NZ_CP069563_1_3224.
- ATP [cytosol] + H2O [cytosol] + KDO(2)-lipid IV(A) [periplasm] -> ADP [cytosol] + H+ [cytosol] + Phosphate [cytosol] + KDO(2)-lipid IV(A) [extracellular space]. KDO(2)-lipid IV A transport via ABC system (periplasm to extracellular), encoded by NZ_CP069563_1_3224 or (NZ_CP069563_1_2276 and NZ_CP069563_1_3224 and NZ_CP069563_1_495).
- D-Arabinose 5-phosphate + H2O + Phosphoenolpyruvate -> 3-Deoxy-D-manno-octulosonate 8-phosphate + Phosphate in the cytosol. 3-deoxy -D-manno-octulosonic -acid 8-phosphate synthase (EC 2.5.1.55), encoded by NZ_CP069563_1_1908.
- H2O + 3-Deoxy-D-manno-octulosonate 8-phosphate -> 3-Deoxy-D-manno-2-octulosonate + Phosphate in the cytosol. 3-deoxy-manno-octulosonate-8-phosphatase (EC 3.1.3.45), encoded by NZ_CP069563_1_3977.
- CTP + 3-Deoxy-D-manno-2-octulosonate -> CMP-3-deoxy-D-manno-octulosonate + Diphosphate in the cytosol. 3-deoxy-manno-octulosonate cytidylyltransferase (EC 2.7.7.38), encoded by NZ_CP069563_1_627.
- CMP-3-deoxy-D-manno-octulosonate + 2,3,2'3'-Tetrakis(beta-hydroxymyristoyl)-D-glucosaminyl-1,6-beta-D-glucosamine 1,4'-bisphosphate -> CMP + H+ + KDO-lipid IV(A) in the cytosol. 3-deoxy-D-manno-octulosonic acid transferase (EC 2.4.99.12), encoded by NZ_CP069563_1_3098.
- CMP-3-deoxy-D-manno-octulosonate + KDO-lipid IV(A) -> CMP + H+ + KDO(2)-lipid IV(A) in the cytosol. 3-deoxy-D-manno-octulosonic acid transferase (EC 2.4.99.13), encoded by NZ_CP069563_1_3098.
- Dodecanoyl-ACP (n-C12:0ACP) + KDO(2)-lipid IV(A) -> Acyl carrier protein + KDO(2)-lipid IV(A) with laurate in the cytosol. Endotoxin Synthesis (lauroyl transferase) (EC 2.3.1.241), encoded by NZ_CP069563_1_3440.
- (R)-3-Hydroxytetradecanoyl-[acyl-carrier protein] + UDP-N-acetyl-D-glucosamine <-> Acyl carrier protein + UDP-3-O-(3-hydroxytetradecanoyl)-N-acetylglucosamine in the cytosol. UDP-N-acetylglucosamine acyltransferase (EC 2.3.1.129), encoded by NZ_CP069563_1_2613 or NZ_CP069563_1_2638 or (NZ_CP069563_1_2613 and NZ_CP069563_1_2638).
- (R)-3-Hydroxytetradecanoyl-[acyl-carrier protein] + UDP-2-N-acetylglucose-2,3-diamine <-> Acyl carrier protein + H+ + UDP-3-N-(3-hydroxytetradecanoyl)-2-N-acetylglucosediamine in the cytosol. UDP-2-N-acetylglucose-2,3-diamine acyltransferase, encoded by NZ_CP069563_1_2638.
- H2O + UDP-3-N-(3-hydroxytetradecanoyl)-2-N-acetylglucosediamine -> Acetate + UDP-3-N-(3-hydroxytetradecanoyl)-glucose-2,3-diamine in the cytosol. UDP-3-N-2-N-acetylglucosediamine deacetylase, no gene assigned.
- (R)-3-Hydroxytetradecanoyl-[acyl-carrier protein] + UDP-3-N-(3-hydroxytetradecanoyl)-glucose-2,3-diamine -> Acyl carrier protein + H+ + UDP-2,3-bis(3-hydroxytetradecanoyl)glucosediamine in the cytosol. UDP-3-N-(3-hydroxymyristoyl)glucosediamine 2-N-acyltransferase, encoded by NZ_CP069563_1_2011.
- 2,3-Bis(3-hydroxytetradecanoyl)-beta-D-glucosediamine 1-phosphate + UDP-2,3-bis(3-hydroxytetradecanoyl)glucosediamine -> H+ + UDP + Lipid A Disaccharide (glucosediaminyl) in the cytosol. Lipid A disaccaride synthase (glucosediaminyl), encoded by NZ_CP069563_1_2136.
- ATP + Lipid A Disaccharide (glucosediaminyl) -> ADP + H+ + 2,3,2'3'-Tetrakis(beta-hydroxymyristoyl)-D-glucosaminyl-1,6-beta-D-glucosediaminyl 1,4'-bisphosphate in the cytosol. Tetraacyldisaccharide 4'kinase (glucosediaminyl), encoded by NZ_CP069563_1_3816.
- CMP-3-deoxy-D-manno-octulosonate + 2,3,2'3'-Tetrakis(beta-hydroxymyristoyl)-D-glucosaminyl-1,6-beta-D-glucosediaminyl 1,4'-bisphosphate -> CMP + H+ + KDO-lipid IV(A) (glucosediaminyl) in the cytosol. 3-deoxy-D-manno-octulosonic acid transferase (glucosediaminyl), encoded by NZ_CP069563_1_3098.
- CMP-3-deoxy-D-manno-octulosonate + KDO-lipid IV(A) (glucosediaminyl) -> CMP + H+ + KDO(2)-lipid IV(A) (glucosediaminyl) in the cytosol. 3-deoxy-D-manno-octulosonic acid transferase (glucosediaminyl), encoded by NZ_CP069563_1_3098.
- Dodecanoyl-ACP (n-C12:0ACP) + KDO(2)-lipid IV(A) (glucosediaminyl) -> Acyl carrier protein + KDO(2)-lipid IV(A) with laurate (glucosediaminyl) in the cytosol. Endotoxin Synthesis (lauroyl transferase) (glucosediaminyl), no gene assigned.
- Myristoyl-ACP (n-C14:0ACP) + KDO(2)-lipid IV(A) with laurate (glucosediaminyl) -> Acyl carrier protein + KDO(2)-lipid (A) (glucosediaminyl) in the cytosol. Endotoxin Synthesis (myristoyl transferase) (glucosediaminyl), no gene assigned.
- ADP-L-glycero-D-manno-heptose + KDO(2)-lipid (A) (glucosediaminyl) -> ADP + H+ + Heptosyl-kdo2-lipidA (glucosediaminyl) in the cytosol. Heptosyltransferase I (LPS core synthesis) (glucosediaminyl), no gene assigned.
- ADP-L-glycero-D-manno-heptose + Heptosyl-kdo2-lipidA (glucosediaminyl) -> ADP + H+ + Heptosyl-heptosyl-kdo2-lipidA (glucosediaminyl) in the cytosol. Heptosyltransferase II (LPS core synthesis) (glucosediaminyl), no gene assigned.
- UDPglucose + Heptosyl-heptosyl-kdo2-lipidA (glucosediaminyl) -> H+ + UDP + Glucosyl-heptosyl-heptosyl-kdo2-lipidA (glucosediamine) in the cytosol. Glucosyltransferase (LPS core synthesis) (glucosediamine) (glucosyl-(1->4Hep1)-heptosyl-(1->3)-heptosyl-(1->5)-kdo2-lipidA), no gene assigned.
- ADP-L-glycero-D-manno-heptose + Glucosyl-heptosyl-heptosyl-kdo2-lipidA (glucosediamine) -> ADP + H+ + Heptosyl-glucosyl-heptosyl-heptosyl-kdo2-lipidA (glucosediamine) in the cytosol. Heptosyltransferase (LPS core synthesis) (glucosediamine) (heptosyl-(1->3Hep2)-glucosyl-(1->4Hep1)-heptosyl-(1->3)-heptosyl-(1->5)-kdo2-lipidA), no gene assigned.
- ATP [cytosol] + H2O [cytosol] + Heptosyl-glucosyl-heptosyl-heptosyl-kdo2-lipidA (glucosediamine) [cytosol] -> ADP [cytosol] + H+ [cytosol] + Phosphate [cytosol] + Heptosyl-glucosyl-heptosyl-heptosyl-kdo2-lipidA (glucosediamine) [periplasm]. Geobacter metallireucens modelified lipid A transport via ABC system (periplasm), encoded by NZ_CP069563_1_2604.
- Undecaprenyl phosphate-4-amino-4-deoxy-L-arabinose + Heptosyl-glucosyl-heptosyl-heptosyl-kdo2-lipidA (glucosediamine) -> Undecaprenyl phosphate + 4-Amino-4-deoxy-L-arabinose modified core oligosaccharide lipid A (G. metallireducens, variant 2) in the periplasm. 4-amino-4-deoxy-L-arabinotransferase (LPS lipid A modification, periplasmic face of membrane)), no gene assigned.
- ATP [cytosol] + H2O [cytosol] + 4-Amino-4-deoxy-L-arabinose modified core oligosaccharide lipid A (G. metallireducens, variant 2) [periplasm] -> ADP [cytosol] + H+ [cytosol] + Phosphate [cytosol] + 4-Amino-4-deoxy-L-arabinose modified core oligosaccharide lipid A (G. metallireducens, variant 2) [extracellular space]. G. metallireducens core lipid A transport via ABC system (periplasm to extracellular), encoded by NZ_CP069563_1_2276 and NZ_CP069563_1_3224 and NZ_CP069563_1_495.
- Undecaprenyl phosphate [periplasm] -> Undecaprenyl phosphate [cytosol]. Undecaprenyl phosphate transport (cytoplasm to periplasm), no gene assigned.
- Undecaprenyl phosphate + UDPgalactose -> UMP + Undecaprenyl-diphosphate-galactose in the cytosol. Galactosyltransferase LPS O antigen biosynthesis, no gene assigned.
- DTDP-L-rhamnose + Undecaprenyl-diphosphate-galactose -> DTDP + H+ + Undecaprenyl-diphosphate-galactose-rhamnose in the cytosol. Rhamnosyl transferase LPS O antigen biosynthesis, no gene assigned.
- GDP-D-mannose + Undecaprenyl-diphosphate-galactose-rhamnose -> GDP + H+ + Undecaprenyl-diphosphate-galactose-rhamnose-mannose in the cytosol. Mannosyl transferase LPS O antigen biosynthesis, no gene assigned.
- Undecaprenyl-diphosphate-galactose-rhamnose-mannose + CDP-abequose -> CDP + H+ + Undecaprenyl diphosphate galactose-rhamnose-mannose-abequose in the cytosol. Abequosyl transferase LPS O antigen biosynthesis, no gene assigned.
- H2O + UDP-2,3-bis(3-hydroxytetradecanoyl)glucosediamine -> 2 H+ + UMP + 2,3-Bis(3-hydroxytetradecanoyl)-beta-D-glucosediamine 1-phosphate in the cytosol. UDP-N-2,N-3-di-(3-hydroxyacyl)glucosediamine pyrophosphatase, encoded by NZ_CP069563_1_2369.
- H2O + UDP-3-O-(3-hydroxytetradecanoyl)-N-acetylglucosamine -> Acetate + UDP-3-O-(3-hydroxytetradecanoyl)-D-glucosamine in the cytosol. UDP-3-O-acetylglucosamine deacetylase (EC 3.5.1.108), encoded by NZ_CP069563_1_2012.
- (R)-3-Hydroxytetradecanoyl-[acyl-carrier protein] + UDP-3-O-(3-hydroxytetradecanoyl)-D-glucosamine -> Acyl carrier protein + H+ + UDP-2,3-bis(3-hydroxytetradecanoyl)glucosamine in the cytosol. UDP-3-O-(3-hydroxymyristoyl)glucosamine acyltransferase (EC 2.3.1.191), encoded by NZ_CP069563_1_2011.
- 2,3-Bis(3-hydroxytetradecanoyl)-beta-D-glucosaminyl 1-phosphate + UDP-2,3-bis(3-hydroxytetradecanoyl)glucosamine -> H+ + Lipid A Disaccharide + UDP in the cytosol. Lipid A disaccaride synthase (EC 2.4.1.182), encoded by NZ_CP069563_1_2136.
- ATP + Lipid A Disaccharide -> ADP + H+ + 2,3,2'3'-Tetrakis(beta-hydroxymyristoyl)-D-glucosaminyl-1,6-beta-D-glucosamine 1,4'-bisphosphate in the cytosol. Tetraacyldisaccharide 4'kinase (EC 2.7.1.130), encoded by NZ_CP069563_1_3816.
- H2O + UDP-2,3-bis(3-hydroxytetradecanoyl)glucosamine -> 2 H+ + 2,3-Bis(3-hydroxytetradecanoyl)-beta-D-glucosaminyl 1-phosphate + UMP in the cytosol. UDP-sugar hydrolase (EC 3.6.1.54), encoded by NZ_CP069563_1_2369.
- KDO(2)-lipid IV(A) with laurate + Myristoyl-ACP (n-C14:0ACP) -> Acyl carrier protein + KDO(2)-lipid (A) in the cytosol. Endotoxin Synthesis (myristoyl transferase) (EC 2.3.1.243), no gene assigned.
- ADP-L-glycero-D-manno-heptose + KDO(2)-lipid (A) -> ADP + H+ + Heptosyl-kdo2-lipidA in the cytosol. Heptosyltransferase I (LPS core synthesis) (EC 2.4), no gene assigned.
- ADP-L-glycero-D-manno-heptose + Heptosyl-kdo2-lipidA -> ADP + H+ + Heptosyl-heptosyl-kdo2-lipidA in the cytosol. Heptosyltransferase II (LPS core synthesis) (EC 2), no gene assigned.
- ATP + Heptosyl-heptosyl-kdo2-lipidA -> ADP + H+ + Phospho-heptosyl-heptosyl-kdo2-lipidA in the cytosol. LPS heptose kinase I (LPS core synthesis), no gene assigned.
- ADP-L-glycero-D-manno-heptose + Phospho-heptosyl-heptosyl-kdo2-lipidA -> ADP + H+ + Heptosyl-phospho-heptosyl-heptosyl-kdo2-lipidA in the cytosol. Heptosyltransferase III (LPS core synthesis), no gene assigned.
- ATP + Heptosyl-phospho-heptosyl-heptosyl-kdo2-lipidA -> ADP + H+ + Phospho-heptosyl-phospho-heptosyl-heptosyl-kdo2-lipidA in the cytosol. LPS heptose kinase II (LPS core synthesis), no gene assigned.
- CMP-3-deoxy-D-manno-octulosonate + Phospho-heptosyl-phospho-heptosyl-heptosyl-kdo2-lipidA -> CMP + H+ + Kdo-phospho-heptosyl-phospho-heptosyl-heptosyl-kdo2-lipidA in the cytosol. 3-deoxy-D-manno-octulosonic acid transferase III (LPS core biosynthesis), no gene assigned.
- DTDP-L-rhamnose + Kdo-phospho-heptosyl-phospho-heptosyl-heptosyl-kdo2-lipidA -> DTDP + H+ + Inner core oligosaccharide lipid A (E coli) in the cytosol. Rhamnosyltransferase I (LPS core biosynthesis), no gene assigned.
- Inner core oligosaccharide lipid A (E coli) + UDPglucose -> Glucosyl-inner core oligosaccharide lipid A + H+ + UDP in the cytosol. Glucosyltransferase I (LPS core synthesis), encoded by NZ_CP069563_1_4287.
- Glucosyl-inner core oligosaccharide lipid A + UDPglucose -> Galactosyl-glucosyl-inner core oligosaccharide lipid A + H+ + UDP in the cytosol. Galactosyltransferase I (LPS core synthesis), encoded by NZ_CP069563_1_1501.
- Galactosyl-glucosyl-inner core oligosaccharide lipid A + UDPglucose -> Glucosyl-galactosyl-glucosyl-inner core oligosaccharide lipid A + H+ + UDP in the cytosol. Glucosyltransferase II (LPS core synthesis), encoded by NZ_CP069563_1_1509.
- Glucosyl-galactosyl-glucosyl-inner core oligosaccharide lipid A + UDPglucose -> Glucosyl-glucosyl-galactosyl-glucosyl-inner core oligosaccharide lipid A + H+ + UDP in the cytosol. Glucosyltransferase III (LPS core synthesis), encoded by NZ_CP069563_1_2608 or NZ_CP069563_1_2951.
- ADP-L-glycero-D-manno-heptose + Glucosyl-glucosyl-galactosyl-glucosyl-inner core oligosaccharide lipid A -> ADP + Core oligosaccharide lipid A + H+ in the cytosol. Heptosyltransferase IV (LPS core synthesis) (EC 2.4.1.56), no gene assigned.
- ATP [cytosol] + Core oligosaccharide lipid A [cytosol] + H2O [cytosol] -> ADP [cytosol] + H+ [cytosol] + Phosphate [cytosol] + Core oligosaccharide lipid A [periplasm]. Core oligosaccharide lipid A transport via ABC system (periplasm), encoded by NZ_CP069563_1_4120.
- ATP [cytosol] + H2O [cytosol] + Core oligosaccharide lipid A [periplasm] -> ADP [cytosol] + H+ [cytosol] + Phosphate [cytosol] + Core oligosaccharide lipid A [extracellular space]. Core oligosaccharide lipid A transport via ABC system (periplasm to extracellular), encoded by NZ_CP069563_1_3224.
- Core oligosaccharide lipid A + (O16 antigen)x4 undecaprenyl diphosphate -> H+ + (O16 antigen)x4 core oligosaccharide lipid A + Undecaprenyl diphosphate in the periplasm. O16 anitgen (x4) ligase (periplasm), no gene assigned.
- ATP [cytosol] + H2O [cytosol] + (O16 antigen)x4 core oligosaccharide lipid A [periplasm] -> ADP [cytosol] + H+ [cytosol] + Phosphate [cytosol] + (O16 antigen)x4 core oligosaccharide lipid A [extracellular space]. O16 antigen (x4) core oligosaccharide lipid A transport via ABC system (periplasm to extracellular), encoded by NZ_CP069563_1_3224.
- ATP [cytosol] + H2O [cytosol] + KDO(2)-lipid (A) [cytosol] -> ADP [cytosol] + H+ [cytosol] + Phosphate [cytosol] + KDO(2)-lipid (A) [periplasm]. Lipid A transport via ABC system (periplasm), encoded by NZ_CP069563_1_2604 or NZ_CP069563_1_4120.
- ATP [cytosol] + H2O [cytosol] + KDO(2)-lipid (A) [periplasm] -> ADP [cytosol] + H+ [cytosol] + Phosphate [cytosol] + KDO(2)-lipid (A) [extracellular space]. Lipid A transport via ABC system (periplasm to extracellular), encoded by NZ_CP069563_1_3224 or (NZ_CP069563_1_2276 and NZ_CP069563_1_3224 and NZ_CP069563_1_495).
- KDO(2)-lipid (A) + Phosphatidylethanolamine (dihexadec-9enoyl, n-C16:1) -> 1,2-Diacyl-sn-glycerol (dihexadec-9-enoyl, n-C16:1) + Phosphoethanolamine KDO(2)-lipid (A) in the periplasm. Phosphoethanolamine transferase (c-C16:1), encoded by NZ_CP069563_1_3886.
- ATP [cytosol] + H2O [cytosol] + Phosphoethanolamine KDO(2)-lipid (A) [periplasm] -> ADP [cytosol] + H+ [cytosol] + Phosphate [cytosol] + Phosphoethanolamine KDO(2)-lipid (A) [extracellular space]. Phosphoethanolamine lipid A transport via ABC system (periplasm to extracellular), encoded by NZ_CP069563_1_3224.
- KDO(2)-lipid (A) + Phosphatidylethanolamine (dioctadec-11-enoyl, n-C18:1) -> 1,2-Diacyl-sn-glycerol (dioctadec-11-enoyl, n-C18:1) + Phosphoethanolamine KDO(2)-lipid (A) in the periplasm. Phosphoethanolamine transferase (c-C16:1), encoded by NZ_CP069563_1_3886.
- Cis-hexadec-9-enoyl-[acyl-carrier protein] (n-C16:1) + KDO(2)-lipid IV(A) -> Acyl carrier protein + KDO(2)-lipid IV(A) with palmitoleoyl in the cytosol. Endotoxin Synthesis (palmitoleoyl ACP), no gene assigned.
- KDO(2)-lipid IV(A) with palmitoleoyl + Myristoyl-ACP (n-C14:0ACP) -> Acyl carrier protein + Cold adapted KDO(2)-lipid (A) in the cytosol. Endotoxin Synthesis (myristoyl transferase), no gene assigned.
- ATP [cytosol] + H2O [cytosol] + Cold adapted KDO(2)-lipid (A) [cytosol] -> ADP [cytosol] + H+ [cytosol] + Phosphate [cytosol] + Cold adapted KDO(2)-lipid (A) [periplasm]. Lipid (cold) A transport via ABC system (periplasm), encoded by NZ_CP069563_1_4120.
- ATP [cytosol] + H2O [cytosol] + Cold adapted KDO(2)-lipid (A) [periplasm] -> ADP [cytosol] + H+ [cytosol] + Phosphate [cytosol] + Cold adapted KDO(2)-lipid (A) [extracellular space]. Cold lipid A transport via ABC system (periplasm to extracellular), encoded by NZ_CP069563_1_3224.
- Acetyl-CoA + Rhamanosyl-N-acetylglucosamyl-undecaprenyl diphosphate -> O-acetyl-rhamanosyl-N-acetylglucosamyl-undecaprenyl diphosphate + Coenzyme A in the cytosol. Rhamanosyl-N-acetylglucosamyl-undecaprenyl diphosphate O-acetyltransferase (LPS O16 antigen biosynthesis), encoded by NZ_CP069563_1_122.
- O-acetyl-rhamanosyl-N-acetylglucosamyl-undecaprenyl diphosphate + UDPglucose -> Glucosyl-O-acetyl-rhamanosyl-N-acetylglucosamyl-undecaprenyl diphosphate + H+ + UDP in the cytosol. Glucosyltransferase I (LPS O16 antigen biosynthesis), no gene assigned.
- Glucosyl-O-acetyl-rhamanosyl-N-acetylglucosamyl-undecaprenyl diphosphate + UDP-D-galacto-1,4-furanose -> Galactofuranosyl-glucosyl-O-acetyl-rhamanosyl-N-acetylglucosamyl-undecaprenyl diphosphate + H+ + UDP in the cytosol. Galactofuranosyltransferase (LPS O16 antigen biosynthesis), no gene assigned.
- Galactofuranosyl-glucosyl-O-acetyl-rhamanosyl-N-acetylglucosamyl-undecaprenyl diphosphate + UDPglucose -> H+ + O16 antigen undecaprenyl diphosphate + UDP in the cytosol. Glucosyltransferase II (LPS O16 antigen biosynthesis), no gene assigned.
- O16 antigen undecaprenyl diphosphate [cytosol] -> O16 antigen undecaprenyl diphosphate [periplasm]. O16 antigen (flippase, cytoplasm to periplasm), no gene assigned.
- 2 O16 antigen undecaprenyl diphosphate -> H+ + (O16 antigen)x2 undecaprenyl diphosphate + Undecaprenyl diphosphate in the periplasm. O16 antigen polymerase (periplasm), no gene assigned.
- (O16 antigen)x2 undecaprenyl diphosphate + O16 antigen undecaprenyl diphosphate -> H+ + (O16 antigen)x3 undecaprenyl diphosphate + Undecaprenyl diphosphate in the periplasm. O16 antigen polymerase (periplasm), no gene assigned.
- (O16 antigen)x3 undecaprenyl diphosphate + O16 antigen undecaprenyl diphosphate -> H+ + (O16 antigen)x4 undecaprenyl diphosphate + Undecaprenyl diphosphate in the periplasm. O16 antigen polymerase (periplasm), no gene assigned.
- Sedoheptulose 7-phosphate -> D-Glycero-D-manno-heptose 7-phosphate in the cytosol. Sedoheptulose 7-phosphate isomerase (EC 5.3.1.28), encoded by NZ_CP069563_1_1606.
- ATP + D-Glycero-D-manno-heptose 7-phosphate -> ADP + D-Glycero-D-manno-heptose 1,7-bisphosphate + H+ in the cytosol. D-glycero-D-manno-heptose 7-phosphate kinase, no gene assigned.
- D-Glycero-D-manno-heptose 1,7-bisphosphate + H2O -> D-Glycero-D-manno-heptose 1-phosphate + Phosphate in the cytosol. D-glycero-D-manno-heptose 1,7-bisphosphate phosphatase, encoded by NZ_CP069563_1_1607.
- ATP + D-Glycero-D-manno-heptose 1-phosphate + H+ -> ADP-D-glycero-D-manno-heptose + Diphosphate in the cytosol. D-glycero-D-manno-hepose 1-phosphate adenyltransferase (EC 2.7.7.70), no gene assigned.
- ADP-D-glycero-D-manno-heptose -> ADP-L-glycero-D-manno-heptose in the cytosol. ADP-D-glycero-D-manno-heptose epimerase (EC 5.1.3.20), encoded by NZ_CP069563_1_1608 or NZ_CP069563_1_2794 or NZ_CP069563_1_3607.
- Nicotinamide adenine dinucleotide + UDP-N-acetyl-D-glucosamine <-> H+ + Nicotinamide adenine dinucleotide - reduced + UDP-2-acetamido-2-deoxy-alpha-D-ribo-hexopyranos-3-ulose in the cytosol. UDP-N-acetylglucosamine 3-dehydrogenase, NAD-dependent, no gene assigned.
- L-Glutamate + UDP-2-acetamido-2-deoxy-alpha-D-ribo-hexopyranos-3-ulose <-> 2-Oxoglutarate + UDP-2-N-acetylglucose-2,3-diamine in the cytosol. UDP-2-acetamido-2-deoxy-alpha-D-ribo-hexopyranos-3-ulose 3-aminotransferase, encoded by NZ_CP069563_1_1613.
- L-Glutamate + UDP-4-keto-pyranose <-> 2-Oxoglutarate + Uridine 5''-diphospho-{beta}-4-deoxy-4-amino-L-arabinose in the cytosol. UDP-4''-ketopentose:UDP-4-amino-4-deoxy-L-arabinose aminotransferase (EC 2.6.1.87), encoded by NZ_CP069563_1_1217 or NZ_CP069563_1_1594 or NZ_CP069563_1_2083.
- Nicotinamide adenine dinucleotide + UDP-D-glucuronate -> CO2 + Nicotinamide adenine dinucleotide - reduced + UDP-4-keto-pyranose in the cytosol. UDP-glucuronate C-4'' decarboxylase (EC 1.1.1.305), no gene assigned.
- Undecaprenyl phosphate-4-amino-4-deoxy-L-arabinose [cytosol] -> Undecaprenyl phosphate-4-amino-4-deoxy-L-arabinose [periplasm]. Transport (cytoplasm to periplasm), no gene assigned.

Genes: NZ_CP069563_1_1608, NZ_CP069563_1_2794, NZ_CP069563_1_3607, NZ_CP069563_1_3224, NZ_CP069563_1_4120, NZ_CP069563_1_3440, NZ_CP069563_1_1501, NZ_CP069563_1_4287, NZ_CP069563_1_1509, NZ_CP069563_1_2608, NZ_CP069563_1_2951, NZ_CP069563_1_2604, NZ_CP069563_1_2276, NZ_CP069563_1_495, NZ_CP069563_1_1607, NZ_CP069563_1_627, NZ_CP069563_1_3977, NZ_CP069563_1_1908, NZ_CP069563_1_2136, NZ_CP069563_1_3098, NZ_CP069563_1_122, NZ_CP069563_1_3886, NZ_CP069563_1_1606, NZ_CP069563_1_3816, NZ_CP069563_1_2011, NZ_CP069563_1_1613, NZ_CP069563_1_2613, NZ_CP069563_1_2638, NZ_CP069563_1_1217, NZ_CP069563_1_1594, NZ_CP069563_1_2083, NZ_CP069563_1_2012, NZ_CP069563_1_2369